Lysine metabolism in Enterococcus durans ATCC 6056
Subsystem of AGORA 1.03 Enterococcus durans ATCC 6056, a genome-scale metabolic model of Enterococcus durans ATCC 6056. It holds 8 reactions and 5 genes.

1. Lysine biosynthesis AAA pathway 2/AcetylCoA to Lysine
   N2-Acetyl-L-aminoadipyl-delta-phosphate + Nicotinamide adenine dinucleotide phosphate - reduced -> N2-Acetyl-L-aminoadipate semialdehyde + Nicotinamide adenine dinucleotide phosphate + hydrogenphosphate  (cytosol)
   Genes: g.29871.CDS.1230

2. N-acetyl-L,L-diaminopimelate deacetylase irreversible
   Water + N6-Acetyl-LL-2,6-diaminoheptanedioate -> LL-2,6-Diaminoheptanedioate + acetate  (cytosol)
   Genes: g.29871.CDS.1650

3. diaminopimelate epimerase, EC 5.1.1.7
   LL-2,6-Diaminoheptanedioate <-> meso-2,6-Diaminoheptanedioate  (cytosol)
   Genes: g.29871.CDS.1333

4. diaminopimelate decarboxylase, EC 4.1.1.20
   meso-2,6-Diaminoheptanedioate + proton -> carbon dioxide + L-lysinium(1+)  (cytosol)
   Genes: g.29871.CDS.1253

5. Dihydrodipicolinate reductase (NADPH), reversible
   2,3-Dihydrodipicolinate + proton + Nicotinamide adenine dinucleotide phosphate - reduced <-> Nicotinamide adenine dinucleotide phosphate + 2,3,4,5-Tetrahydrodipicolinate  (cytosol)

6. L,L-diaminopimelate aminotransferase (irreversible)
   L-glutamate(1-) + Water + proton + 2,3,4,5-Tetrahydrodipicolinate -> LL-2,6-Diaminoheptanedioate + 2-Oxoglutarate  (cytosol)

7. Acetyl-L,L-diaminopimelate aminotransferase
   2-Oxoglutarate + N6-Acetyl-LL-2,6-diaminoheptanedioate <-> N Acetyl L 2 amino 6 oxopimelate + L-glutamate(1-)  (cytosol)
   Genes: g.29871.CDS.1992

8. L-2-Amino-6-oxopimelate conversion to 2,3,4,5-Tetrahydrodipicolinate (spontaneous)
   L-2-Amino-6-oxopimelate -> Water + proton + 2,3,4,5-Tetrahydrodipicolinate  (cytosol)
   Genes: unknown gene